One subsystem of Nogales2008 - Genome-scale metabolic network of Pseudomonas putida (iJN746) (ankueken/network_reduction_by_balanced_complexes), a genome-scale metabolic model of Pseudomonas putida KT2440: 3 reactions and 3 genes.
The model file names no subsystems; reactions are grouped by the subsystem or pathway that their identifiers have in BiGG, VMH, KEGG or MetaCyc, so a group may be only a fragment of its pathway.

reaction | equation | compartment | EC | gene rule | PMID
acetolactate synthase | (S)-2-Acetolactate + CO2 → H+ + 2 Pyruvate | cytosol | 2.2.1.6 | PP_4679 and PP_4680 | -
ornithine transacetylase | N2-Acetyl-L-ornithine + L-Glutamate → N-Acetyl-L-glutamate + Ornithine | cytosol | 2.3.1.35 | PP_1346 | -
ornithine transacetylase | N-Acetyl-L-glutamate + Ornithine → N2-Acetyl-L-ornithine + L-Glutamate | cytosol | 2.3.1.35 | PP_1346 | -

Subsystem: Amino Acid Metabolism